Lactobacillus paracasei subsp. tolerans Lpl14 (Tjmoutinho/Lactobacillus): Atrazine degradation
Organism: Lacticaseibacillus paracasei subsp. tolerans Lpl14
4 reactions and 2 genes.
The model file names no subsystems; reactions are grouped by the subsystem or pathway that their identifiers have in BiGG, VMH, KEGG or MetaCyc, so a group may be only a fragment of its pathway.

1. rxn04779, EC 3.5.4.-
   H2O + H+ + Cyromazine ⇌ NH3 + N-Cyclopropylammeline  (cytosol)
   Genes: 1256229_._3_._peg_._1098

2. rxn04780, EC 3.5.4.-
   H2O + H+ + N-Cyclopropylammeline ⇌ NH3 + N-Cyclopropylammelide  (cytosol)
   Genes: 1256229_._3_._peg_._1098

3. rxn04781, EC 3.5.4.-
   H2O + H+ + N-Cyclopropylammelide ⇌ Cyanuric acid + Cyclopropylamine  (cytosol)
   Genes: 1256229_._3_._peg_._1098

4. biuret amidohydrolase, EC 3.5.1.84
   H2O + Biuret ⇌ NH3 + Allophanate  (cytosol)
   Genes: 1256229_._3_._peg_._2584

Genes: 1256229_._3_._peg_._1098, 1256229_._3_._peg_._2584